# Cardiolipin Biosynthesis CL(18:1(11Z)/18:1(11Z)/18:1(9Z)/22:6(4Z,7Z,10Z,13Z,16Z,19Z)) (SMP0070451, PW071467)

Organism: Mus musculus
Category: Metabolite Pathway / Metabolic
Propagated by homology from SMP0028555

## Summary
Cardiolipin (CL) is an important component of the inner mitochondrial membrane where it constitutes about 20% of the total lipid composition. It is essential for the optimal function of numerous enzymes that are involved in mitochondrial energy metabolism (Wikipedia). Cardiolipin biosynthesis occurs mainly in the mitochondria, but there also exists an alternative synthesis route for CDP-diacylglycerol that takes place in the endoplasmic reticulum. This second route may supplement this pathway. All membrane-localized enzymes are coloured dark green in the image. First, dihydroxyacetone phosphate (or glycerone phosphate) from glycolysis is used by the cytosolic enzyme glycerol-3-phosphate dehydrogenase [NAD(+)] to synthesize sn-glycerol 3-phosphate. Second, the mitochondrial outer membrane enzyme glycerol-3-phosphate acyltransferase esterifies an acyl-group to the sn-1 position of sn-glycerol 3-phosphate to form 1-acyl-sn-glycerol 3-phosphate (lysophosphatidic acid or LPA). Third, the enzyme 1-acyl-sn-glycerol-3-phosphate acyltransferase converts LPA into phosphatidic acid (PA or 1,2-diacyl-sn-glycerol 3-phosphate) by esterifying an acyl-group to the sn-2 position of the glycerol backbone. PA is then transferred to the inner mitochondrial membrane to continue cardiolipin synthesis. Fourth, magnesium-dependent phosphatidate cytidylyltransferase catalyzes the conversion of PA into CDP-diacylglycerol. Fifth, CDP-diacylglycerol--glycerol-3-phosphate 3-phosphatidyltransferase synthesizes phosphatidylglycerophosphate (PGP). Sixth, phosphatidylglycerophosphatase and protein-tyrosine phosphatase dephosphorylates PGP to form phosphatidylglycerol (PG). Last, cardiolipin synthase catalyzes the synthesis of cardiolipin by transferring a phosphatidyl group from a second CDP-diacylglycerol to PG. It requires a divalent metal cation cofactor.

## Proteins
Glycerol-3-phosphate acyltransferase 1, mitochondrial (Gpam, Q61586); Phosphatidylglycerophosphatase and protein-tyrosine phosphatase 1 (Ptpmt1, Q66GT5); CDP-diacylglycerol--glycerol-3-phosphate 3-phosphatidyltransferase, mitochondrial (Pgs1, Q8BHF7); Phosphatidate cytidylyltransferase 2 (Cds2, Q99L43); 1-acyl-sn-glycerol-3-phosphate acyltransferase epsilon (Agpat5, Q9D1E8); Cardiolipin synthase (CMP-forming) (Crls1, Q80ZM8); Glycerol-3-phosphate dehydrogenase [NAD(+)], cytoplasmic (Gpd1, P13707)

## Metabolites
CDP-DG(18:1(11Z)/18:1(11Z)); CDP-DG(18:1(9Z)/22:6(4Z,7Z,10Z,13Z,16Z,19Z)); CL(18:1(11Z)/18:1(11Z)/18:1(9Z)/22:6(4Z,7Z,10Z,13Z,16Z,19Z)); Coenzyme A; Cytidine monophosphate; Cytidine triphosphate; Dihydroxyacetone phosphate; Glycerol 3-phosphate; Hydrogen Ion; LPA(18:1(11Z)/0:0); NAD; NADH; PA(18:1(11Z)/18:1(11Z)); PG(18:1(11Z)/18:1(11Z)); PGP(18:1(11Z)/18:1(11Z)); Phosphate; Pyrophosphate; Water; cis-Vaccenoyl-CoA

## Reactions
1. NADH + Dihydroxyacetone phosphate + Hydrogen Ion => NAD + Glycerol 3-phosphate; enzyme: Glycerol-3-phosphate dehydrogenase [NAD(+)], cytoplasmic (Gpd1)
2. Glycerol 3-phosphate + cis-Vaccenoyl-CoA => Coenzyme A + LPA(18:1(11Z)/0:0); enzyme: Glycerol-3-phosphate acyltransferase 1, mitochondrial (Gpam)
3. LPA(18:1(11Z)/0:0) + cis-Vaccenoyl-CoA => Coenzyme A + PA(18:1(11Z)/18:1(11Z)); enzyme: 1-acyl-sn-glycerol-3-phosphate acyltransferase epsilon (Agpat5)
4. Transport: PA(18:1(11Z)/18:1(11Z)) [Mitochondrial Outer Membrane] => PA(18:1(11Z)/18:1(11Z)) [Mitochondrial Inner Membrane]
5. Cytidine triphosphate + PA(18:1(11Z)/18:1(11Z)) => Pyrophosphate + CDP-DG(18:1(11Z)/18:1(11Z)); enzyme: Phosphatidate cytidylyltransferase 2 (Cds2); EC 2.7.7.41
6. CDP-DG(18:1(11Z)/18:1(11Z)) + Glycerol 3-phosphate => Cytidine monophosphate + PGP(18:1(11Z)/18:1(11Z)); enzyme: CDP-diacylglycerol--glycerol-3-phosphate 3-phosphatidyltransferase, mitochondrial (Pgs1); EC 2.7.8.5
7. Water + PGP(18:1(11Z)/18:1(11Z)) => Phosphate + PG(18:1(11Z)/18:1(11Z)); enzyme: Phosphatidylglycerophosphatase and protein-tyrosine phosphatase 1 (Ptpmt1)
8. CDP-DG(18:1(9Z)/22:6(4Z,7Z,10Z,13Z,16Z,19Z)) + PG(18:1(11Z)/18:1(11Z)) => Cytidine monophosphate + CL(18:1(11Z)/18:1(11Z)/18:1(9Z)/22:6(4Z,7Z,10Z,13Z,16Z,19Z)); enzyme: Cardiolipin synthase (CMP-forming) (Crls1)

## Linked pathways
Glycolysis via Dihydroxyacetone phosphate

## References
PMID 22409430